One subsystem of AGORA2 Enterococcus casseliflavus EC30, a genome-scale metabolic model of Enterococcus casseliflavus EC30, version 2.01: 5 reactions and 6 genes.

1. Dimethylallyltranstransferase, EC 2.5.1.1
   Dimethylallyl diphosphate + Isopentenyl diphosphate → Geranyl diphosphate + Diphosphate  (cytosol)
   Genes: EGAG_RS03180 and unknown genes
   Rhea 22411; KEGG R01658; MetaNetX MNXR97512

2. Geranyltranstransferase, EC 2.5.1.10
   Geranyl diphosphate + Isopentenyl diphosphate → Farnesyl diphosphate + Diphosphate  (cytosol)
   Genes: EGAG_RS03180 and unknown genes
   Rhea 19364; KEGG R02003; MetaNetX MNXR99634

3. farnesyl-diphosphate:farnesyl-diphosphate farnesyltransferase (4,4-diapophytoene forming)
   2 Farnesyl diphosphate → Dehydrosqualene + 2 Diphosphate  (cytosol)
   Genes: EGAG_RS02860
   MetaNetX MNXR67183

4. Farnesyltranstransferase, EC 2.5.1.29
   Farnesyl diphosphate + Isopentenyl diphosphate → 2-trans,6-trans,10-trans-geranylgeranyl diphosphate(3-) + Diphosphate  (cytosol)
   Genes: (EGAG_RS14840 or EGAG_RS06060) or EGAG_RS14845
   MetaNetX MNXR55435

5. Farnesyltranstransferase (Trans, Trans, Cis-Geranylgeranyl Diphosphate-Generating), EC 2.5.1.-
   Farnesyl diphosphate + Isopentenyl diphosphate → Diphosphate + trans,trans,cis-Geranylgeranyl diphosphate  (cytosol)
   Genes: EGAG_RS12750
   MetaNetX MNXR99666

Subsystem: Cholesterol metabolism